# Mitophagy - animal - Canis lupus dingo (dingo)
KEGG pathway clud04137
Organism: Canis lupus dingo (dingo) (Eukaryotes > Animals > Mammals > Carnivora)
The steps and any description are KEGG's general ones. This genome's genes are matched to them by orthology.
Class: Cellular Processes > Transport and catabolism

## Interactions and regulation (reference wiring, genes placed by orthology)
  AMFR activates the complex of UBA52 group (UBA52, RPS27A, UBB, UBC, 112652755 [RP-L40e], 112649234 [RP-S27Ae], 112670842 [RP-S27Ae]) + MFN1 group (MFN1, MFN2, RHOT1, RHOT2, FKBP8, TOMM70) by ubiquitination.
  SMURF1/SMURF2 activates the complex of UBA52 group + MFN1 group by ubiquitination.
  TRAF2 activates the complex of UBA52 group + MFN1 group by ubiquitination.
  MARCHF5 activates the complex of UBA52 group + MFN1 group by ubiquitination.
  AMBRA1 activates PINK1 and HUWE1.
  PINK1 activates BCL2L1 by phosphorylation.
  BCL2L1 inhibits PGAM5.
  PGAM5 inhibits FUNDC1 by dephosphorylation.
  FUNDC1 binds GABARAPL2 group (GABARAPL2, GABARAP, GABARAPL1, MAP1LC3B, MAP1LC3C, MAP1LC3A).
  HUWE1 activates the complex of UBA52 group + MFN1 group by ubiquitination.
  The complex of PINK1 + TOMM40L/TOMM40 + TOMM70 + TOMM20L/TOMM20 + TOMM7 activates SIAH1, ARIH1 and BECN2/BECN1.
  The complex of PINK1 + TOMM40L/TOMM40 + TOMM70 + TOMM20L/TOMM20 + TOMM7 activates PRKN by phosphorylation.
  ARIH1 activates the complex of UBA52 group + MFN1 group by ubiquitination.
  SIAH1 activates the complex of UBA52 group + MFN1 group by ubiquitination.
  PRKN activates the complex of UBA52 group + MFN1 group by ubiquitination.
  PRKN inhibits MFN2.
  MFN2 binds OPA1.
  MUL1 activates the complex of UBA52 group + MFN1 group by ubiquitination.
  TBK1 activates SQSTM1, CALCOCO2 and OPTN by phosphorylation.
  CALCOCO2 binds GABARAPL2 group.
  SQSTM1 binds GABARAPL2 group.
  OPTN binds GABARAPL2 group.
  USP8 activates PRKN.
  USP15 inhibits MFN1 group.
  MFN1 group binds TAX1BP1, SQSTM1, CALCOCO2, OPTN and NBR1.
  TAX1BP1 binds GABARAPL2 group.
  NBR1 binds GABARAPL2 group.
  USP30 inhibits MFN1 group.
  CSNK2A2/CSNK2A1/CSNK2B inhibits FUNDC1 by phosphorylation.
  SRC inhibits FUNDC1 by phosphorylation.
  ULK1 activates FUNDC1, BNIP3 and BNIP3L by phosphorylation.
  BNIP3L binds GABARAPL2 group.
  BNIP3 binds GABARAPL2 group.
  EIF2AK3 phosphorylates EIF2S1.
  EIF2S1 activates ATF4.
  ATF4 induces expression of PRKN.
  HRAS group (HRAS, KRAS, NRAS, MRAS, RRAS, RRAS2) indirectly activates HIF1A.
  HIF1A induces expression of BNIP3 and BNIP3L.
  MAPK10/MAPK9/MAPK8 activates JUN by phosphorylation.
  E2F1 induces expression of BNIP3.
  RELA represses expression of BNIP3.
  BCL2L13 binds GABARAPL2 group.
  FKBP8 binds GABARAPL2 group.
  MUL1 binds GABARAPL2 group.
  SAMM50 binds GABARAPL2 group.
  PHB2 binds GABARAPL2 group.
  NLRX1 binds GABARAPL2 group.
  MTX1/MTX3/MTX2 binds GABARAPL2 group.
  FOXO3 activates CITED2.
  CITED2 represses expression of BNIP3L.
  SP1 induces expression of BNIP3L.
  TP53 induces expression of BNIP3L.
  112646092 [RABGEF1] activates RAB5A/RAB5B/RAB5C.
  The complex of MON1B/MON1A + CCZ1 activates RAB7A/RAB7B.
  PRKN indirectly activates MITF, TFEB and TFE3.
  FIS1 activates TBC1D15/TBC1D17.
  TBC1D15/TBC1D17 activates RAB7A/RAB7B.

## Genes
  HRAS (112663536): GTPase HRas isoform X1 [K02833]
  112652755: ubiquitin-60S ribosomal protein L40-like [K02927]
  UBA52 (112666759): ubiquitin-60S ribosomal protein L40 isoform X2 [K02927]
  112649234: ubiquitin-40S ribosomal protein S27a-like [K02977]
  112670842: ubiquitin-40S ribosomal protein S27a-like [K02977]
  RPS27A (112672414): ubiquitin-40S ribosomal protein S27a isoform X1 [K02977]
  CSNK2A2 (112660103): casein kinase II subunit alpha' isoform X1 [K03097; EC 2.7.11.1]
  CSNK2A1 (112673738): casein kinase II subunit alpha [K03097; EC 2.7.11.1]
  CSNK2B (112641305): casein kinase II subunit beta isoform X1 [K03115]
  TRAF2 (112677465): TNF receptor-associated factor 2 isoform X2 [K03173; EC 2.3.2.27]
  EIF2S1 (112658058): eukaryotic translation initiation factor 2 subunit 1 [K03237]
  ATF4 (112667576): cyclic AMP-dependent transcription factor ATF-4 [K04374]
  MAPK10 (112645941): mitogen-activated protein kinase 10 isoform X1 [K04440; EC 2.7.11.24]
  MAPK9 (112659577): mitogen-activated protein kinase 9 isoform X1 [K04440; EC 2.7.11.24]
  MAPK8 (112671968): mitogen-activated protein kinase 8 isoform X3 [K04440; EC 2.7.11.24]
  JUN (112647115): transcription factor Jun [K04448]
  TP53 (112647438): cellular tumor antigen p53 [K04451]
  SIAH1 (112659890): E3 ubiquitin-protein ligase SIAH1 isoform X1 [K04506; EC 2.3.2.27]
  PRKN (112644403): E3 ubiquitin-protein ligase parkin [K04556; EC 2.3.2.31]
  BCL2L1 (112673768): bcl-2-like protein 1 [K04570]
  SMURF1 (112646295): E3 ubiquitin-protein ligase SMURF1 isoform X1 [K04678; EC 2.3.2.26]
  SMURF2 (112652909): E3 ubiquitin-protein ligase SMURF2 [K04678; EC 2.3.2.26]
  SP1 (112667184): transcription factor Sp1 isoform X1 [K04684]
  RELA (112659193): transcription factor p65 isoform X1 [K04735]
  TBK1 (112677914): serine/threonine-protein kinase TBK1 isoform X2 [K05410; EC 2.7.11.10]
  PINK1 (112660315): LOW QUALITY PROTEIN: serine/threonine-protein kinase PINK1, mitochondrial [K05688; EC 2.7.11.1]
  SRC (112673919): proto-oncogene tyrosine-protein kinase Src isoform X1 [K05704; EC 2.7.10.2]
  MFN2 (112678123): mitofusin 2 [K06030; EC 3.6.5.-]
  SAMM50 (112666311): outer membrane protein insertion porin family [K07277]
  KRAS (112665533): GTPase KRas isoform X1 [K07827]
  NRAS (112664166): GTPase NRas [K07828]
  RRAS (112645140): ras-related protein R-Ras [K07829]
  RRAS2 (112667665): ras-related protein R-Ras2 isoform X1 [K07830]
  MRAS (112660985): ras-related protein M-Ras isoform X1 [K07831]
  RHOT1 (112677713): mitochondrial Rho GTPase 1 [K07870; EC 3.6.5.-]
  RHOT2 (112640621): mitochondrial Rho GTPase 2 [K07871; EC 3.6.5.-]
  RAB5A (112660999): ras-related protein Rab-5A [K07887]
  RAB5B (112678041): ras-related protein Rab-5B [K07888]
  RAB5C (112655680): ras-related protein Rab-5C [K07889]
  RAB7A (112660644): ras-related protein Rab-7a [K07897; EC 3.6.5.2]
  RAB7B (112643201): ras-related protein Rab-7b isoform X1 [K07898]
  HIF1A (112656912): hypoxia-inducible factor 1-alpha [K08268]
  BECN2 (112648727): beclin-2 isoform X1 [K08334]
  BECN1 (112655399): beclin-1 isoform X1 [K08334]
  GABARAPL2 (112646664): gamma-aminobutyric acid receptor-associated protein-like 2 [K08341]
  GABARAP (112647498): gamma-aminobutyric acid receptor-associated protein isoform X2 [K08341]
  GABARAPL1 (112665380): gamma-aminobutyric acid receptor-associated protein-like 1 [K08341]
  UBB (112647300): polyubiquitin-B [K08770]
  UBC (112676440): polyubiquitin-C isoform X1 [K08770]
  EIF2AK3 (112664364): eukaryotic translation initiation factor 2-alpha kinase 3 [K08860; EC 2.7.11.1]
  TFE3 (112673125): transcription factor E3 isoform X1 [K09105]
  FOXO3 (112658587): forkhead box protein O3 [K09408]
  MITF (112666054): microphthalmia-associated transcription factor isoform X5 [K09455]
  FKBP8 (112666755): peptidyl-prolyl cis-trans isomerase FKBP8 isoform X1 [K09574; EC 5.2.1.8]
  MAP1LC3B (112646796): microtubule-associated proteins 1A/1B light chain 3B isoform X2 [K10435]
  MAP1LC3C (112648728): microtubule-associated proteins 1A/1B light chain 3C [K10435]
  MAP1LC3A (112673844): microtubule-associated proteins 1A/1B light chain 3A [K10435]
  HUWE1 (112673069): E3 ubiquitin-protein ligase HUWE1 isoform X1 [K10592; EC 2.3.2.26]
  AMFR (112660148): E3 ubiquitin-protein ligase AMFR isoform X1 [K10636; EC 2.3.2.36]
  MARCHF5 (112672058): E3 ubiquitin-protein ligase MARCHF5 [K10660; EC 2.3.2.27]
  TOMM40L (112643031): mitochondrial import receptor subunit TOM40 [K11518]
  TOMM40 (112645326): mitochondrial import receptor subunit TOM40 [K11518]
  USP8 (112675944): ubiquitin carboxyl-terminal hydrolase 8 isoform X1 [K11839; EC 3.4.19.12]
  USP30 (112676719): ubiquitin carboxyl-terminal hydrolase 30 isoform X1 [K11851; EC 3.4.19.12]
  ARIH1 (112675631): E3 ubiquitin-protein ligase ARIH1 [K11968; EC 2.3.2.31]
  NLRX1 (112671207): NLR family member X1 isoform X1 [K12653]
  VCP (112649655): transitional endoplasmic reticulum ATPase [K13525]
  SQSTM1 (112659685): sequestosome-1 isoform X1 [K14381]
  BNIP3 (112672521): BCL2/adenovirus E1B 19 kDa protein-interacting protein 3 isoform X2 [K15464]
  BNIP3L (112669710): BCL2/adenovirus E1B 19 kDa protein-interacting protein 3-like [K15465]
  BCL2L13 (112668960): Bcl-2-like protein 13 [K15485]
  TFEB (112641570): transcription factor EB [K15590]
  PGAM5 (112676382): serine/threonine-protein phosphatase PGAM5, mitochondrial isoform X4 [K15637; EC 3.1.3.16]
  MUL1 (112660185): mitochondrial ubiquitin ligase activator of NFKB 1 [K15688; EC 2.3.2.27]
  OPA1 (112652507): dynamin-like 120 kDa protein, mitochondrial isoform X1 [K17079; EC 3.6.5.5]
  PHB2 (112675373): prohibitin 2 [K17081]
  E2F1 (112673817): transcription factor E2F1 isoform X2 [K17454]
  TOMM70 (112640370): mitochondrial import receptor subunit TOM70 [K17768]
  TOMM20L (112657974): mitochondrial import receptor subunit TOM20 [K17770]
  TOMM20 (112660783): mitochondrial import receptor subunit TOM20 [K17770]
  TOMM7 (112670563): mitochondrial import receptor subunit TOM7 [K17771]
  MTX1 (112648937): metaxin [K17776]
  MTX3 (112653303): metaxin [K17776]
  MTX2 (112668154): metaxin [K17776]
  ATG9A (112656368): autophagy-related protein 9A isoform X1 [K17907]
  ATG9B (112663904): autophagy-related protein 9B isoform X1 [K17907]
  FIS1 (112646202): mitochondrial fission 1 protein [K17969]
  AMBRA1 (112663298): LOW QUALITY PROTEIN: activating molecule in BECN1-regulated autophagy protein 1 [K17985]
  FUNDC1 (112673158): FUN14 domain-containing protein 1 [K17986]
  NBR1 (112655361): next to BRCA1 gene 1 protein [K17987]
  TBC1D17 (112645118): TBC1 domain family member 17 [K19945]
  OPTN (112658884): optineurin isoform X1 [K19946]
  112646092: Rab5 GDP/GTP exchange factor [K20131]
  TBC1D15 (112677843): TBC1 domain family member 15 [K20168]
  MON1B (112646679): vacuolar fusion protein MON1 [K20195]
  MON1A (112665718): vacuolar fusion protein MON1 [K20195]
  USP15 (112677932): ubiquitin carboxyl-terminal hydrolase 15 isoform X1 [K21343; EC 3.4.19.12]
  TAX1BP1 (112670836): tax1-binding protein 1 isoform X1 [K21347]
  CALCOCO2 (112655079): calcium-binding and coiled-coil domain-containing protein 2 isoform X1 [K21348]
  MFN1 (112662838): mitofusin 1 [K21356; EC 3.6.5.-]
  ULK1 (112676397): serine/threonine-protein kinase ULK1 isoform X1 [K21357; EC 2.7.11.1]
  CITED2 (112644203): Cbp/p300-interacting transactivator 2 [K21361]
  CCZ1 (112646317): vacuolar fusion protein CCZ1, animal type [K27045]
